AGORA2 Staphylococcus aureus M0424: Tetrahydrobiopterin metabolism
Organism: Staphylococcus aureus M0424
3 reactions and 2 genes.

reaction | equation | compartment | EC | gene rule | PMID
6, 7-Dihydropteridine Reductase | 6,7-dihydrobiopterin + H+ + NADH => NAD+ + 5,6,7,8-tetrahydrobiopterin | cytosol | 1.5.1.34 | UI9_RS05225 | -
GTP Cyclohydrolase I | GTP + H2O => 7,8-dihydroneopterin 3-triphosphate(4-) + Formate + H+ | cytosol | 3.5.4.16 | 1158530.3.1119_2.peg | -
NADPH:6, 7-Dihydropteridine Oxidoreductase Ec:1.5.1.34 | 6,7-dihydrobiopterin + H+ + NADPH => NADP+ + 5,6,7,8-tetrahydrobiopterin | cytosol | - | UI9_RS05225 | -